Nucleotide Metabolism in an organism or community that the file does not name
Subsystem of NT5013 (franciscozorrilla/melanie_screen_GEMs), a genome-scale metabolic model of an organism or community that the file does not name. It holds 6 reactions and 4 genes.
The model file names no subsystems; reactions are grouped by the subsystem or pathway that their identifiers have in BiGG, VMH, KEGG or MetaCyc, so a group may be only a fragment of its pathway.

1. Adenylate kinase (Inorganic triphosphate) (ADK2), EC 2.7.4.3
   AMP + Inorganic triphosphate ⇌ ADP + Diphosphate  (cytosol)
   Genes: NZ_CABKNR010000012_1_84

2. CMP deaminase (CMPDAi), EC 3.5.4.12
   CMP + H+ + H2O → Ammonium + UMP  (cytosol)
   Genes: NZ_CABKNR010000011_1_169

3. CTP synthase  NH3 (CTPS1), EC 6.3.4.2
   ATP + Ammonium + UTP → ADP + CTP + 2 H+ + Phosphate  (cytosol)
   Genes: NZ_CABKNR010000011_1_962

4. 5-Methylcytosine aminohydrolase (MCSNAH), EC 3.5.4.1
   H+ + H2O + 5-Methylcytosine ⇌ Ammonium + Thymine  (cytosol)
   Genes: NZ_CABKNR010000014_1_135

5. Nicotinamide adenine dinucleotide phosphate cyclase (NADPC)
   NADP+ → NMN + 3',5'-cyclic adenosine monophosphate-2'-phosphate  (cytosol)

6. 3',5'-cyclic adenylate-2'-phosphate 2'-phosphatase (CAMPP)
   H2O + 3',5'-cyclic adenosine monophosphate-2'-phosphate → CAMP + H+ + Phosphate  (cytosol)

Genes: NZ_CABKNR010000012_1_84, NZ_CABKNR010000011_1_169, NZ_CABKNR010000011_1_962, NZ_CABKNR010000014_1_135